Galactose metabolism in Phocaeicola vulgatus
Subsystem of 821.4637 (emmamglass/ProbioticsAndWomensHealth), a genome-scale metabolic model of Phocaeicola vulgatus. It holds 19 reactions and 54 genes.
The model file names no subsystems; reactions are grouped by the subsystem or pathway that their identifiers have in BiGG, VMH, KEGG or MetaCyc, so a group may be only a fragment of its pathway.
Identifiers like dori:FH5T_01990 are KEGG genes, often of other species, which seem to stand in for this genome's matching genes.

reaction | equation | compartment | EC | gene rule | PMID
rxn34778_c: Manninotriose Galactohydrolase | Manninotriose + H2O ⇌ Galactose + Melibiose | cytosol | 3.2.1.22 | dori:FH5T_01990 or orh:Ornrh_1411 or bvu:BVU_0736 | -
rxn34772_c: Galactosylglycerol Galactohydrolase | Galactosylglycerol + H2O ⇌ Glycerol + Galactose | cytosol | 3.2.1.22 | dori:FH5T_01990 or orh:Ornrh_1411 or bvu:BVU_0736 | -
rxn34777_c: Melibiitol Galactohydrolase | Melibiitol + H2O ⇌ Sorbitol + Galactose | cytosol | 3.2.1.22 | dori:FH5T_01990 or orh:Ornrh_1411 or bvu:BVU_0736 | -
rxn34769_c: Epimelibiose Galactohydrolase | Epimelibiose + H2O ⇌ D-Mannose + Galactose | cytosol | 3.2.1.22 | dori:FH5T_01990 or orh:Ornrh_1411 or bvu:BVU_0736 | -
rxn34779_c: 3-O-Alpha-D-Galactosyl-1D-Myo-Inositol Galactohydrolase | Galactinol + H2O ⇌ L-Inositol + Galactose | cytosol | 3.2.1.22 | dori:FH5T_01990 or orh:Ornrh_1411 or bvu:BVU_0736 | -
rxn34770_c: ATP:D-galactose 1-phosphotransferase | ATP + Galactose ⇌ D-Galactose 1-phosphate + ADP + H+ | cytosol | 2.7.1.6 | bvu:BVU_2325 | -
rxn33683_c: 1-alpha-D-Galactosyl-myo-inositol:sucrose | Sucrose + Galactinol ⇌ L-Inositol + Melitose | cytosol | 2.4.1.82 | mas:Mahau_2006 | -
rxn38342_c: R06070 | Melitose + H2O ⇌ Sucrose + alpha-D-Galactose | cytosol | 3.2.1.-, 3.2.1.22 | dori:FH5T_01990 or orh:Ornrh_1411 or bvu:BVU_0736 | -
rxn33488_c: Sucrose Alpha-Glucohydrolase | H2O + Sucrose ⇌ D-Fructose + ALPHA-D-GLUCOSE | cytosol | 3.2.1.10, 3.2.1.20, 3.2.1.26 | dori:FH5T_09210 or bvu:BVU_1810 or bis:DXK01_005745 or bvu:BVU_0117 or gsr:GS3922_12440 or bvu:BVU_1124 or bth:BT_1871 or mbas:ALGA_4111 or bvu:BVU_0620 or lacs:H4075_11655 or acm:AciX9_0202 or gwc:GWCH70_0704 | -
rxn15139_c: Melibiose Galactohydrolase | Melibiose + H2O ⇌ alpha-D-Galactose + ALPHA-D-GLUCOSE | cytosol | 3.2.1.22 | dori:FH5T_01990 or orh:Ornrh_1411 or bvu:BVU_0736 | -
rxn38341_c: R03634 | Stachyose + H2O ⇌ Melitose + alpha-D-Galactose | cytosol | 3.2.1.22 | dori:FH5T_01990 or orh:Ornrh_1411 or bvu:BVU_0736 | -
rxn35560_c: Lactose galactohydrolase | beta-Lactose + H2O ⇌ beta D-Galactose + ALPHA-D-GLUCOSE | cytosol | 3.2.1.108 | bvu:BVU_0301 or dys:G7050_11075 or ttf:THTE_2820 or pep:AQ505_22950 or alus:STSP2_02709 or bvu:BVU_1151 or bvu:BVU_0536 or nmk:CHR53_03700 or est:DN752_14270 or bvu:BVU_0997 or bvu:BVU_2910 or pbk:Back11_57910 or bvu:BVU_0393 or alus:STSP2_02529 or bvu:BVU_3844 or psn:Pedsa_3402 or bvu:BVU_1365 or bdh:GV66_09275 or bvu:BVU_0391 or bvu:BVU_0607 or alus:STSP2_02551 or bvu:BVU_4134 or lrs:PX52LOC_03356 or bvu:BVU_2694 or bcel:BcellWH2_02368 or bcel:BcellWH2_04483 or vbh:CMV30_05015 | -
rxn38829_c: 4-epimerase | UDP-glucose ⇌ UDP-galactose | cytosol | 5.1.3.2 | bvu:BVU_3883 or bvs:BARVI_07710 or pasa:BAOM_4753 | -
rxn00358_c: UDP-D-galactopyranose furanomutase | UDP-galactose ⇌ UDP-D-galacto-1,4-furanose | cytosol | 5.4.99.9 | pgz:C2E15_05475 or bdo:EL88_24515 or bdo:EL88_03820 | -
rxn33087_c: ATP:D-tagatose-6-phosphate 1-phosphotransferase | D-Tagatose 6-phosphate + ATP ⇌ D-Tagatose 1,6-biphosphate + ADP + H+ | cytosol | 2.7.1.11, 2.7.1.144, 2.7.1.56 | bvu:BVU_1040 or bvu:BVU_1935 or bvu:BVU_1971 | -
rxn32803_c: CTP:D-Tagatose 6-phosphate 1-phosphotransferase | CTP + D-Tagatose 6-phosphate ⇌ H+ + CDP + D-Tagatose 1,6-biphosphate | cytosol | 2.7.1.11 | bvu:BVU_1935 or bvu:BVU_1971 | -
rxn32571_c: ITP:D-Tagatose 6-phosphate 1-phosphotransferase | ITP + D-Tagatose 6-phosphate ⇌ H+ + IDP + D-Tagatose 1,6-biphosphate | cytosol | 2.7.1.11 | bvu:BVU_1935 or bvu:BVU_1971 | -
rxn32492_c: UTP:D-Tagatose 6-phosphate 1-phosphotransferase | UTP + D-Tagatose 6-phosphate ⇌ UDP + H+ + D-Tagatose 1,6-biphosphate | cytosol | 2.7.1.11 | bvu:BVU_1935 or bvu:BVU_1971 | -
rxn06934_c: Protein-N(pai)-phosphohistidine:sugar N(pai)-phosphotransferase | Dulcose + Protein N-pros-phosphohistidine ⇌ Galactitol 1-phosphate + Protein histidine | cytosol | 2.7.1.69 | bvu:BVU_1796 | -